# De Novo Triacylglycerol Biosynthesis TG(15:0/16:0/22:1(13Z)) (SMP0088801, PW089820)

Organism: Rattus norvegicus
Category: Metabolic
Propagated by homology from PW017862

## Summary
A triglyceride (TG, triacylglycerol, TAG, or triacylglyceride) is an ester derived from glycerol and three fatty acids. Triglycerides are the main constituents of body fat in humans and other animals, as well as vegetable fat. They are also present in the blood to enable the bidirectional transference of adipose fat and blood glucose from the liver, and are a major component of human skin oils (Wikipedia). De novo biosynthesis of triglycerides is also known as the phosphatidic acid pathway, and it is mainly associated with the liver and adipose tissue. All membrane-localized enzymes are coloured dark green in the image. First, dihydroxyacetone phosphate (or glycerone phosphate) from glycolysis is used by the cytosolic enzyme glycerol-3-phosphate dehydrogenase [NAD(+)] to synthesize sn-glycerol 3-phosphate. Second, the mitochondrial outer membrane enzyme glycerol-3-phosphate acyltransferase esterifies an acyl-group to the sn-1 position of sn-glycerol 3-phosphate to form 1-acyl-sn-glycerol 3-phosphate (lysophosphatidic acid or LPA). The next three steps are localized to the endoplasmic reticulum membrane. The enzyme 1-acyl-sn-glycerol-3-phosphate acyltransferase converts LPA into phosphatidic acid (1,2-diacyl-sn-glycerol 3-phosphate) by esterifying an acyl-group to the sn-2 position of the glycerol backbone. Next, magnesium-dependent phosphatidate phosphatase catalyzes the conversion of phosphatidic acid into diacylglycerol. Last, the enzyme diacylglycerol O-acyltransferase synthesizes triacylglycerol from diacylglycerol and a fatty acyl-CoA.

## Proteins
Glycerol-3-phosphate dehydrogenase [NAD(+)] (Gpd1l, D3ZAP9); Glycerol-3-phosphate acyltransferase 2, mitochondrial (Gpat2, D3ZI76); 1-acylglycerol-3-phosphate O-acyltransferase 1; Lipin 2; Diacylglycerol O-acyltransferase 1 (Dgat1, Q9ERM3)

## Metabolites
Coenzyme A; DG(15:0/16:0/0:0); Dihydroxyacetone phosphate; Erucoyl-CoA; Glycerol 3-phosphate; Hydrogen Ion; LPA(15:0/0:0); NAD; NADH; PA(15:0/16:0); Palmityl-CoA; Pentadecanoyl-CoA; Phosphate; TG(15:0/16:0/22:1(13Z)); Water

## Reactions
1. NADH + Dihydroxyacetone phosphate + Hydrogen Ion => NAD + Glycerol 3-phosphate; catalysed by Glycerol-3-phosphate dehydrogenase [NAD(+)], cytoplasmic (Gpd1l)
2. Pentadecanoyl-CoA + Glycerol 3-phosphate => Coenzyme A + LPA(15:0/0:0); catalysed by Glycerol-3-phosphate acyltransferase 2, mitochondrial (Gpat2)
3. Transport: LPA(15:0/0:0) [Mitochondrial Outer Membrane] => LPA(15:0/0:0) [Endoplasmic Reticulum Membrane]
4. Palmityl-CoA + LPA(15:0/0:0) => Coenzyme A + PA(15:0/16:0); catalysed by 1-acylglycerol-3-phosphate O-acyltransferase 1
5. Water + PA(15:0/16:0) => DG(15:0/16:0/0:0) + Phosphate; catalysed by Lipin 2
6. DG(15:0/16:0/0:0) + Erucoyl-CoA => Coenzyme A + TG(15:0/16:0/22:1(13Z)); catalysed by Diacylglycerol O-acyltransferase (Dgat1)

## Linked pathways
Glycolysis via Dihydroxyacetone phosphate